NAD metabolism in Helicobacter pylori 2018
Subsystem of AGORA2 Helicobacter pylori 2018, a genome-scale metabolic model of Helicobacter pylori 2018, version 2.01. It holds 15 reactions and 12 genes.
Reactions are grouped by the subsystem they have in other AGORA2 strains.

1. L-aspartate oxidase (ASPO5), EC 1.4.3.16
   L-aspartate + Fumarate → H+ + Iminoaspartate + Succinate  (cytoplasm)

2. quinolinate synthase (QULNS), EC 4.1.99.-
   Dihydroxyacetone phosphate + Iminoaspartate → 2 H2O + phosphate + quinolinate(2-)  (cytoplasm)
   Genes: 985080.3.1366.peg

3. Nicotinate-Nucleotide Diphosphorylase (Carboxylating) (NNDPR), EC 2.4.2.19
   2 H+ + 5-Phospho-alpha-D-ribose 1-diphosphate + quinolinate(2-) → CO2 + Nicotinate D-ribonucleotide + Diphosphate  (cytoplasm)
   Genes: 985080.3.1365.peg

4. Nicotinate-Nucleotide Adenylyltransferase (NNATr), EC 2.7.7.1, 2.7.7.18
   ATP + H+ + Nicotinate D-ribonucleotide → Deamino-NAD+ + Diphosphate  (cytoplasm)
   Genes: 985080.3.1346.peg

5. NAD synthase (nh3) (NADS1), EC 6.3.1.5, 6.3.5.1
   ATP + Deamino-NAD+ + Ammonium → AMP + H+ + NAD+ + Diphosphate  (cytoplasm)
   Genes: 985080.3.346.peg

6. Deamino-NAD+ Nucleotidohydrolase (r0584), EC 3.6.1.9
   Deamino-NAD+ + H2O ⇌ AMP + 2 H+ + Nicotinate D-ribonucleotide  (cytoplasm)
   Genes: WP_000708920.1

7. Nicotinate-nucleotide dimethylbenzimidazole phosphoribosyltransferase (NNDMBRT), EC 2.4.2.21
   5,6-Dimethylbenzimidazole + Nicotinate D-ribonucleotide → N1-(5-Phospho-alpha-D-ribosyl)-5,6-dimethylbenzimidazole + H+ + Nicotinate  (cytoplasm)

8. NAPRTase (NAPRT), EC 2.4.2.11
   H+ + Nicotinate + 5-Phospho-alpha-D-ribose 1-diphosphate → Nicotinate D-ribonucleotide + Diphosphate  (cytoplasm)
   Genes: WP_000559429.1

9. nucleotide phosphatase (NP1_r), EC 2.4.2.1
   H+ + Nicotinate + alpha-D-Ribose 1-phosphate ⇌ Nicotinate D-ribonucleoside + phosphate  (cytoplasm)
   Genes: HP2018_RS05590 or WP_000725453.1 or WP_000187746.1

10. NAD diphosphatase (NADDP), EC 3.6.1.22, 3.6.1.9
   H2O + NAD+ → AMP + 2 H+ + NMN  (cytoplasm)
   Genes: WP_000708920.1

11. nicotinamide-nucleotide adenylyltransferase (NMNAT), EC 2.7.7.1, 2.7.7.18
   ATP + H+ + NMN → NAD+ + Diphosphate  (cytoplasm)
   Genes: HP2018_RS06405

12. NMN phosphatase (NMNPH), EC 3.1.3.2
   ADP + H+ + NMN → ATP + N-Ribosylnicotinamide  (cytoplasm)
   Genes: HP2018_RS01795

13. Purine-Nucleoside Phosphorylase (PNP), EC 2.4.2.-, 2.4.2.1
   phosphate + N-Ribosylnicotinamide ⇌ H+ + Nicotinamide + alpha-D-Ribose 1-phosphate  (cytoplasm)
   Genes: HP2018_RS05590 or WP_000725453.1 or WP_000187746.1

14. NAD Kinase (NADK), EC 2.7.1.23
   ATP + NAD+ → ADP + H+ + NADP+  (cytoplasm)
   Genes: HP2018_RS07285

15. NAD kinase (dTTP) (NADK2), EC 2.7.1.23
   dTTP + NAD+ → dTDP + H+ + NADP+  (cytoplasm)
   Genes: HP2018_RS07285

Genes: WP_000708920.1, HP2018_RS07285, 985080.3.346.peg, WP_000559429.1, HP2018_RS06405, HP2018_RS01795, 985080.3.1346.peg, 985080.3.1365.peg, HP2018_RS05590, WP_000725453.1, WP_000187746.1, 985080.3.1366.peg